bin_151 (hariszaf/microbetag): Riboflavin metabolism
Organism: an organism or community that the file does not name
8 reactions and 4 genes.
The model file names no subsystems; reactions are grouped by the subsystem or pathway that their identifiers have in BiGG, VMH, KEGG or MetaCyc, so a group may be only a fragment of its pathway.

1. D-ribulose 5-phosphate formate-lyase (L-3,4-dihydroxybutan-2-one 4-phosphate-forming) (rxn05040_c0), EC 4.1.99.12
   D-Ribulose5-phosphate -> Formate + 3-4-dihydroxy-2-butanone4-phosphate + H+  (cytosol)
   Genes: bin_151.peg.790

2. GTP 7,8-8,9-dihydrolase (diphosphate-forming) (rxn00300_c0), EC 3.5.4.25
   GTP + 3 H2O -> 2,5-Diamino-6-(5'-phosphoribosylamino)-4-pyrimidineone + PPi + Formate + 3 H+  (cytosol)
   Genes: bin_151.peg.790

3. 2,5-Diamino-6-hydroxy-4-(5-phosphoribosylamino)-pyrimidine 2-aminohydrolase (rxn02475_c0), EC 3.5.4.26
   H2O + H+ + 2,5-Diamino-6-(5'-phosphoribosylamino)-4-pyrimidineone -> 5-Amino-6--5-phosphoribosylaminouracil + NH3  (cytosol)
   Genes: bin_151.peg.792

4. 5-amino-6-(5-phosphoribitylamino)uracil:NADP+ 1'-oxidoreductase (rxn02474_c0), EC 1.1.1.193
   5-Amino-6--5-phosphoribitylaminouracil + NADP <-> NADPH + H+ + 5-Amino-6--5-phosphoribosylaminouracil  (cytosol)
   Genes: bin_151.peg.792

5. 6,7-Dimethyl-8-(1-D-ribityl)lumazine:6,7-dimethyl-8-(1-D-ribityl)lumazine 2,3-butanediyltransferase (rxn00048_c0), EC 2.5.1.9
   2 6-7-Dimethyl-8--1-D-ribityllumazine + H+ -> 4--1-D-Ribitylamino-5-aminouracil + Riboflavin  (cytosol)
   Genes: bin_151.peg.791

6. ATP:riboflavin 5'-phosphotransferase (rxn00392_c0), EC 2.7.1.26
   Riboflavin + ATP -> FMN + ADP + H+  (cytosol)
   Genes: bin_151.peg.52

7. ATP:FMN adenylyltransferase (rxn00122_c0), EC 2.7.7.2
   ATP + FMN -> PPi + FAD  (cytosol)
   Genes: bin_151.peg.52

8. 2,5-diamino-6-ribitylamino-4(3H)-pyrimidinone 5'-phosphate deaminase (rxn10506_c0), EC 3.5.4.-
   2,5-diamino-6-ribitylamino-4(3H)-pyrimidinone 5'-phosphate + H2O + H+ -> NH3 + 5-Amino-6--5-phosphoribitylaminouracil  (cytosol)
   Genes: bin_151.peg.792